Arginine and proline metabolism in Dorea sp. 5-2
Subsystem of 1235798.0 (lanl/friendlyNets), a genome-scale metabolic model of Dorea sp. 5-2. It holds 16 reactions and 30 genes.
The model file names no subsystems; reactions are grouped by the subsystem or pathway that their identifiers have in BiGG, VMH, KEGG or MetaCyc, so a group may be only a fragment of its pathway.

1. N2-Acetyl-L-ornithine:2-oxoglutarate aminotransferase, EC 2.6.1.11
   2-Oxoglutarate + N-Acetylornithine ⇌ 2-Acetamido-5-oxopentanoate + L-Glutamate  (cytosol)
   Genes: EOS75337.1

2. Acetyl-CoA:L-glutamate N-acetyltransferase, EC 2.3.1.1
   Acetyl-CoA + L-Glutamate → N-Acetyl-L-glutamate + CoA + H+  (cytosol)
   Genes: EOS75335.1 or EOS72318.1 or EOS76127.1 or EOS79981.1 or EOS80885.1 or EOS81584.1 or EOS74950.1 or EOS77277.1 or EOS77279.1 or EOS81233.1 or EOS79977.1 or EOS81801.1 or EOS76684.1 or EOS75365.1

3. N2-Acetyl-L-ornithine:L-glutamate N-acetyltransferase, EC 2.3.1.35
   N-Acetylornithine + L-Glutamate ⇌ Ornithine + N-Acetyl-L-glutamate  (cytosol)
   Genes: EOS75335.1

4. L-ornithine ammonia-lyase (cyclizing; L-proline-forming), EC 4.3.1.12
   Ornithine → NH3 + L-Proline  (cytosol)
   Genes: EOS81708.1 or EOS80407.1

5. L-Proline:NADP+ 5-oxidoreductase, EC 1.5.1.2
   NADP + L-Proline ⇌ 1-Pyrroline-5-carboxylate + NADPH + 2 H+  (cytosol)
   Genes: EOS81478.1

6. L-Proline:NAD+ 5-oxidoreductase, EC 1.5.1.2
   NAD + L-Proline ⇌ NADH + 2 H+ + 1-Pyrroline-5-carboxylate  (cytosol)
   Genes: EOS81478.1

7. proline racemase, EC 5.1.1.4
   L-Proline ⇌ D-Proline  (cytosol)
   Genes: EOS78883.1

8. 5-Aminopentanoate:lipoate oxidoreductase (cyclizing), EC 1.21.4.1, 1.4.1.12
   5-Aminopentanoate + Lipoate ⇌ D-Proline + Dihydrolipoate  (cytosol)
   Genes: EOS78881.1 or EOS74190.1 or EOS78878.1 or EOS78877.1 or EOS78881.1 or EOS74190.1 or EOS78878.1 or EOS78877.1 or EOS78879.1

9. N2-Acetyl-L-ornithine amidohydrolase, EC 3.5.1.14, 3.5.1.16
   H2O + N-Acetylornithine ⇌ Acetate + Ornithine  (cytosol)
   Genes: EOS81461.1

10. N-acetyl-L-citrulline amidohydrolase, EC 3.5.1.16
   N-Acetyl-L-citrulline + H2O ⇌ Acetate + Citrulline  (cytosol)
   Genes: EOS81461.1

11. Carbamoyl-phosphate:L-ornithine carbamoyltransferase, EC 2.1.3.3
   Ornithine + Carbamoylphosphate → Phosphate + H+ + Citrulline  (cytosol)
   Genes: EOS79091.1

12. ATP:N-acetyl-L-glutamate 5-phosphotransferase, EC 2.7.2.8
   ATP + N-Acetyl-L-glutamate ⇌ n-acetylglutamyl-phosphate + ADP  (cytosol)
   Genes: EOS75336.1

13. N-acetyl-L-glutamate-5-semialdehyde:NADP+ 5-oxidoreductase (phosphrylating), EC 1.2.1.38
   NADPH + H+ + n-acetylglutamyl-phosphate → NADP + Phosphate + 2-Acetamido-5-oxopentanoate  (cytosol)
   Genes: EOS75333.1 or EOS82084.1

14. 4-Aminobutyraldehyde:NAD+ oxidoreductase, EC 1.2.1.3
   4-Aminobutanal + H2O + NADP → GABA + NADPH + 2 H+  (cytosol)
   Genes: EOS80725.1

15. 4-aminobutanal:NAD+ 1-oxidoreductase, EC 1.2.1.-, 1.2.1.19, 1.2.1.3
   H2O + NAD + 4-Aminobutanal → NADH + 2 H+ + GABA  (cytosol)
   Genes: EOS80725.1

16. L-glutamate 5-semialdehyde dehydratase (spontaneous)
   L-Glutamate5-semialdehyde → H2O + H+ + 1-Pyrroline-5-carboxylate  (cytosol)

Genes: EOS75335.1, EOS72318.1, EOS76127.1, EOS79981.1, EOS80885.1, EOS81584.1, EOS74950.1, EOS77277.1, EOS77279.1, EOS81233.1, EOS79977.1, EOS81801.1, EOS76684.1, EOS75365.1, EOS81708.1, EOS80407.1, EOS75337.1, EOS75336.1, EOS81478.1, EOS81461.1, EOS80725.1, EOS78881.1, EOS74190.1, EOS78878.1, EOS78877.1, EOS78879.1, EOS75333.1, EOS82084.1, EOS79091.1, EOS78883.1